Phenylalanine, tyrosine and tryptophan biosynthesis - Dehalococcoides mccartyi GT
KEGG pathway deg00400
Organism: Dehalococcoides mccartyi GT (Prokaryotes > Bacteria > Chloroflexota > Dehalococcoides)
The steps and any description are KEGG's general ones. This genome's genes are matched to them by orthology.
Class: Metabolism > Amino acid metabolism

Tryptophan biosynthesis, chorismate => tryptophan (module M00023, complete in this genome)
Step 1: Chorismate => Anthranilate. Chorismate + Ammonia <=> Anthranilate + Pyruvate + H2O (R00985, EC 4.1.3.27). Catalysed by anthranilate synthase component I: DehalGT_1180; anthranilate synthase component II: DehalGT_1181. Alternatively: Chorismate + L-Glutamine <=> Anthranilate + Pyruvate + L-Glutamate (R00986, EC 4.1.3.27). Catalysed by anthranilate synthase component I: DehalGT_1180; anthranilate synthase component II: DehalGT_1181.
Step 2: Anthranilate <=> N-(5-Phospho-D-ribosyl)anthranilate. N-(5-Phospho-D-ribosyl)anthranilate + Diphosphate <=> Anthranilate + 5-Phospho-alpha-D-ribose 1-diphosphate (R01073, EC 2.4.2.18). Catalysed by anthranilate phosphoribosyltransferase: DehalGT_0154, DehalGT_1182.
Step 3: N-(5-Phospho-D-ribosyl)anthranilate <=> 1-(2-Carboxyphenylamino)-1-deoxy-D-ribulose 5-phosphate (R03509, EC 5.3.1.24). Catalysed by phosphoribosylanthranilate isomerase: DehalGT_1184.
Step 4: 1-(2-Carboxyphenylamino)-1-deoxy-D-ribulose 5-phosphate <=> Indoleglycerol phosphate. 1-(2-Carboxyphenylamino)-1-deoxy-D-ribulose 5-phosphate <=> Indoleglycerol phosphate + CO2 + H2O (R03508, EC 4.1.1.48). Catalysed by indole-3-glycerol phosphate synthase: DehalGT_1183.
Step 5: Indoleglycerol phosphate <=> L-Tryptophan. L-Serine + Indoleglycerol phosphate <=> L-Tryptophan + D-Glyceraldehyde 3-phosphate + H2O (R02722, EC 4.2.1.20). Catalysed by tryptophan synthase alpha chain: DehalGT_1187; tryptophan synthase beta chain: DehalGT_1186; tryptophan synthase beta chain: DehalGT_0871.

Shikimate pathway, phosphoenolpyruvate + erythrose-4P => chorismate (module M00022, partly present)
Step 1: Phosphoenolpyruvate + D-Erythrose 4-phosphate => 2-Dehydro-3-deoxy-D-arabino-heptonate 7-phosphate. Phosphoenolpyruvate + D-Erythrose 4-phosphate + H2O <=> 2-Dehydro-3-deoxy-D-arabino-heptonate 7-phosphate + Orthophosphate (R01826, EC 2.5.1.54). Catalysed by 3-deoxy-7-phosphoheptulonate synthase: DehalGT_0409, DehalGT_1185.
Step 2: 2-Dehydro-3-deoxy-D-arabino-heptonate 7-phosphate => 3-Dehydroquinate. 2-Dehydro-3-deoxy-D-arabino-heptonate 7-phosphate <=> 3-Dehydroquinate + Orthophosphate (R03083, EC 4.2.3.4). Catalysed by 3-dehydroquinate synthase: DehalGT_0343, DehalGT_0408.
Step 3: 3-Dehydroquinate <=> 3-Dehydroshikimate. 3-Dehydroquinate <=> 3-Dehydroshikimate + H2O (R03084, EC 4.2.1.10). Catalysed by 3-dehydroquinate dehydratase I: DehalGT_0407.
Step 4: 3-Dehydroshikimate <=> Shikimate. Reaction R02413. No gene is listed for this step.
Step 5: Shikimate => Shikimate 3-phosphate. ATP + Shikimate <=> ADP + Shikimate 3-phosphate (R02412, EC 2.7.1.71). Catalysed by shikimate kinase: DehalGT_0405.
Step 6: Shikimate 3-phosphate <=> 5-O-(1-Carboxyvinyl)-3-phosphoshikimate. Phosphoenolpyruvate + Shikimate 3-phosphate <=> Orthophosphate + 5-O-(1-Carboxyvinyl)-3-phosphoshikimate (R03460, EC 2.5.1.19). Catalysed by 3-phosphoshikimate 1-carboxyvinyltransferase: DehalGT_0404.
Step 7: 5-O-(1-Carboxyvinyl)-3-phosphoshikimate => Chorismate. 5-O-(1-Carboxyvinyl)-3-phosphoshikimate <=> Chorismate + Orthophosphate (R01714, EC 4.2.3.5). Catalysed by chorismate synthase: DehalGT_0403.

Tyrosine biosynthesis, chorismate => HPP => tyrosine (module M00025, partly present)
Step 1: Chorismate <=> Prephenate (R01715, EC 5.4.99.5). Catalysed by chorismate mutase / prephenate dehydratase: DehalGT_0402.
Step 2: Prephenate <=> 3-(4-Hydroxyphenyl)pyruvate. Prephenate + NAD+ <=> 3-(4-Hydroxyphenyl)pyruvate + CO2 + NADH + H+ (R01728, EC 1.3.1.12). Catalysed by prephenate dehydrogenase: DehalGT_0401.
Step 3: 3-(4-Hydroxyphenyl)pyruvate <=> L-Tyrosine. L-Tyrosine + 2-Oxoglutarate <=> 3-(4-Hydroxyphenyl)pyruvate + L-Glutamate (R00734, EC 2.6.1.9). Catalysed by histidinol-phosphate aminotransferase: DehalGT_0587, DehalGT_0723.

Further reactions
Prephenate => Phenylpyruvate. Prephenate <=> Phenylpyruvate + H2O + CO2 (R01373, EC 4.2.1.51). Catalysed by prephenate dehydratase: DehalGT_1354; chorismate mutase / prephenate dehydratase: DehalGT_0402.
Phenylpyruvate <=> L-Phenylalanine. L-Phenylalanine + 2-Oxoglutarate <=> Phenylpyruvate + L-Glutamate (R00694, EC 2.6.1.9). Catalysed by histidinol-phosphate aminotransferase: DehalGT_0587, DehalGT_0723.
L-Arogenate => L-Phenylalanine. L-Arogenate <=> L-Phenylalanine + H2O + CO2 (R00691, EC 4.2.1.51). Catalysed by prephenate dehydratase: DehalGT_1354; chorismate mutase / prephenate dehydratase: DehalGT_0402.
Indoleglycerol phosphate <=> Indole. Indoleglycerol phosphate <=> Indole + D-Glyceraldehyde 3-phosphate (R02340, EC 4.2.1.20). Catalysed by tryptophan synthase alpha chain: DehalGT_1187; tryptophan synthase beta chain: DehalGT_1186; tryptophan synthase beta chain: DehalGT_0871.
Indole => L-Tryptophan. L-Serine + Indole <=> L-Tryptophan + H2O (R00674, EC 4.2.1.20). Catalysed by tryptophan synthase alpha chain: DehalGT_1187; tryptophan synthase beta chain: DehalGT_1186; tryptophan synthase beta chain: DehalGT_0871.

Modules complete in this genome
Tryptophan biosynthesis, chorismate => tryptophan (M00023)
